Cyanoamino acid metabolism in Prevotella jejuni
Subsystem of 1177574.116 (emmamglass/ProbioticsAndWomensHealth), a genome-scale metabolic model of Prevotella jejuni. It holds 3 reactions and 1 gene.
The model file names no subsystems; reactions are grouped by the subsystem or pathway that their identifiers have in BiGG, VMH, KEGG or MetaCyc, so a group may be only a fragment of its pathway.
The model names genes by KEGG entries, such as boa:Bovatus_01321. These are probably homologs, not this organism's own genes.

- H2O + (R)-Prunasin <=> Mandelonitrile + ALPHA-D-GLUCOSE in the cytosol. (R)-Prunasin beta-D-glucohydrolase (EC 3.2.1.118), encoded by boa:Bovatus_01321.
- (R)-Prunasin + ALPHA-D-GLUCOSE <=> (R)-Amygdalin + H2O in the cytosol. amygdalin beta-glucosidase (EC 3.2.1.117), encoded by boa:Bovatus_01321.
- UDP-glucose + (R)-Prunasin <=> UDP + (R)-Amygdalin in the cytosol. rxn40387_c, no gene assigned.